Cardiolipin Biosynthesis CL(i-12:0/17:0/19:0/i-22:0) (SMP0224685)

Organism: Homo sapiens
Category: Metabolite Pathway / Metabolic

Summary:
Cardiolipin (CL) is an important component of the inner mitochondrial membrane where it constitutes about 20% of the total lipid composition. It is essential for the optimal function of numerous enzymes that are involved in mitochondrial energy metabolism (Wikipedia). Cardiolipin biosynthesis occurs mainly in the mitochondria, but there also exists an alternative synthesis route for CDP-diacylglycerol that takes place in the endoplasmic reticulum. This second route may supplement this pathway. All membrane-localized enzymes are coloured dark green in the image. First, dihydroxyacetone phosphate (or glycerone phosphate) from glycolysis is used by the cytosolic enzyme glycerol-3-phosphate dehydrogenase [NAD(+)] to synthesize sn-glycerol 3-phosphate. Second, the mitochondrial outer membrane enzyme glycerol-3-phosphate acyltransferase esterifies an acyl-group to the sn-1 position of sn-glycerol 3-phosphate to form 1-acyl-sn-glycerol 3-phosphate (lysophosphatidic acid or LPA). Third, the enzyme 1-acyl-sn-glycerol-3-phosphate acyltransferase converts LPA into phosphatidic acid (PA or 1,2-diacyl-sn-glycerol 3-phosphate) by esterifying an acyl-group to the sn-2 position of the glycerol backbone. PA is then transferred to the inner mitochondrial membrane to continue cardiolipin synthesis. Fourth, magnesium-dependent phosphatidate cytidylyltransferase catalyzes the conversion of PA into CDP-diacylglycerol. Fifth, CDP-diacylglycerol--glycerol-3-phosphate 3-phosphatidyltransferase synthesizes phosphatidylglycerophosphate (PGP). Sixth, phosphatidylglycerophosphatase and protein-tyrosine phosphatase dephosphorylates PGP to form phosphatidylglycerol (PG). Last, cardiolipin synthase catalyzes the synthesis of cardiolipin by transferring a phosphatidyl group from a second CDP-diacylglycerol to PG. It requires a divalent metal cation cofactor.

References:
PMID 16678169, PMID 21173190, PMID 22409430, PMID 18238778, PMID 16460752, PMID 24549054, PMID 7772607, PMID 14702039, PMID 17974005